Carbon metabolism - Campylobacter showae
KEGG pathway csho01200
Organism: Campylobacter showae (Prokaryotes > Bacteria > Campylobacterota > Campylobacter)
Derived from the reference map by orthology, which does not show that the pathway is active here.
Class: Pathway map

## Glycolysis, core module involving three-carbon compounds (module M00002, complete in this genome)
1. Glycerone phosphate <=> D-Glyceraldehyde 3-phosphate. D-Glyceraldehyde 3-phosphate <=> Glycerone phosphate (R01015, EC 5.3.1.1). Catalysed by triosephosphate isomerase (TIM): tpiA (CSHOW_1590).
2. D-Glyceraldehyde 3-phosphate <=> 3-Phospho-D-glyceroyl phosphate. D-Glyceraldehyde 3-phosphate + Orthophosphate + NAD+ <=> 3-Phospho-D-glyceroyl phosphate + NADH + H+ (R01061, EC 1.2.1.12). Catalysed by glyceraldehyde 3-phosphate dehydrogenase (phosphorylating): gapA (CSHOW_1592).
3. 3-Phospho-D-glyceroyl phosphate <=> 3-Phospho-D-glycerate. ATP + 3-Phospho-D-glycerate <=> ADP + 3-Phospho-D-glyceroyl phosphate (R01512, EC 2.7.2.3). Catalysed by phosphoglycerate kinase: pgk (CSHOW_1591).
4. 3-Phospho-D-glycerate <=> 2-Phospho-D-glycerate. 2-Phospho-D-glycerate <=> 3-Phospho-D-glycerate (R01518, EC 5.4.2.12). Catalysed by 2,3-bisphosphoglycerate-independent phosphoglycerate mutase: pgm (CSHOW_1645).
5. 2-Phospho-D-glycerate <=> Phosphoenolpyruvate. 2-Phospho-D-glycerate <=> Phosphoenolpyruvate + H2O (R00658, EC 4.2.1.11). Catalysed by enolase 1/2/3: eno (CSHOW_1877).
6. Phosphoenolpyruvate => Pyruvate. ATP + Pyruvate <=> ADP + Phosphoenolpyruvate (R00200, EC 2.7.1.40). Catalysed by pyruvate kinase: pykF (CSHOW_0538).

## Pentose phosphate pathway, non-oxidative phase, fructose-6P => ribose-5P (module M00007, complete in this genome)
1. D-Fructose 6-phosphate + D-Glyceraldehyde 3-phosphate <=> D-Erythrose 4-phosphate + D-Xylulose 5-phosphate (R01067, EC 2.2.1.1). Catalysed by transketolase: tkt (CSHOW_1947).
2. D-Erythrose 4-phosphate + D-Fructose 6-phosphate <=> Sedoheptulose 7-phosphate + D-Glyceraldehyde 3-phosphate. Sedoheptulose 7-phosphate + D-Glyceraldehyde 3-phosphate <=> D-Erythrose 4-phosphate + D-Fructose 6-phosphate (R08575, EC 2.2.1.2). Catalysed by transaldolase: tal (CSHOW_0260).
3. Sedoheptulose 7-phosphate + D-Glyceraldehyde 3-phosphate <=> D-Ribose 5-phosphate + D-Xylulose 5-phosphate (R01641, EC 2.2.1.1). Catalysed by transketolase: tkt.
4. D-Xylulose 5-phosphate <=> D-Ribulose 5-phosphate. D-Ribulose 5-phosphate <=> D-Xylulose 5-phosphate (R01529, EC 5.1.3.1). Catalysed by ribulose-phosphate 3-epimerase: rpe (CSHOW_1273).
5. D-Ribulose 5-phosphate <=> D-Ribose 5-phosphate. D-Ribose 5-phosphate <=> D-Ribulose 5-phosphate (R01056, EC 5.3.1.6). Catalysed by ribose 5-phosphate isomerase B: rpiB (CSHOW_0671).

## Serine biosynthesis, glycerate-3P => serine (module M00020, complete in this genome)
1. 3-Phospho-D-glycerate => 3-Phosphonooxypyruvate. 3-Phospho-D-glycerate + NAD+ <=> 3-Phosphonooxypyruvate + NADH + H+ (R01513, EC 1.1.1.95). Catalysed by D-3-phosphoglycerate dehydrogenase / 2-oxoglutarate reductase: serA (CSHOW_0586).
2. 3-Phosphonooxypyruvate => O-Phospho-L-serine. O-Phospho-L-serine + 2-Oxoglutarate <=> 3-Phosphonooxypyruvate + L-Glutamate (R04173, EC 2.6.1.52). Catalysed by phosphoserine aminotransferase: serC (CSHOW_0284).
3. O-Phospho-L-serine => L-Serine. O-Phospho-L-serine + H2O <=> L-Serine + Orthophosphate (R00582, EC 3.1.3.3). Catalysed by phosphoserine phosphatase: serB (CSHOW_0259).

## Citrate cycle, first carbon oxidation, oxaloacetate => 2-oxoglutarate (module M00010, complete in this genome)
1. Oxaloacetate + Acetyl-CoA <=> Citrate. Citrate + CoA <=> Acetyl-CoA + H2O + Oxaloacetate (R00351, EC 2.3.3.1). Catalysed by citrate synthase: gltA (CSHOW_1857).
2. Citrate => Isocitrate. Citrate <=> cis-Aconitate + H2O (R01325, EC 4.2.1.3). Catalysed by aconitate hydratase 2 / 2-methylisocitrate dehydratase: acnB (CSHOW_1065). Then: Isocitrate <=> cis-Aconitate + H2O (R01900, EC 4.2.1.3). Catalysed by aconitate hydratase 2 / 2-methylisocitrate dehydratase: acnB. Alternatively: Citrate <=> Isocitrate (R01324, EC 4.2.1.3). Catalysed by aconitate hydratase 2 / 2-methylisocitrate dehydratase: acnB.
3. Isocitrate => 2-Oxoglutarate. Isocitrate + NADP+ <=> Oxalosuccinate + NADPH + H+ (R01899, EC 1.1.1.42). Catalysed by isocitrate dehydrogenase: icd (CSHOW_0941). Then: Oxalosuccinate <=> 2-Oxoglutarate + CO2 (R00268, EC 1.1.1.42). Catalysed by isocitrate dehydrogenase: icd. Alternatively: Isocitrate + NADP+ <=> 2-Oxoglutarate + CO2 + NADPH + H+ (R00267, EC 1.1.1.42). Catalysed by isocitrate dehydrogenase: icd.

## Cysteine biosynthesis, serine => cysteine (module M00021, complete in this genome)
1. L-Serine => O-Acetyl-L-serine. L-Serine + Acetyl-CoA <=> O-Acetyl-L-serine + CoA (R00586, EC 2.3.1.30). Catalysed by serine O-acetyltransferase: cysE (CSHOW_1275).
2. O-Acetyl-L-serine + Hydrogen sulfide => L-Cysteine. O-Acetyl-L-serine + Hydrogen sulfide <=> L-Cysteine + Acetate (R00897, EC 2.5.1.47). Catalysed by cysteine synthase: cysK (CSHOW_1276).

## Phosphate acetyltransferase-acetate kinase pathway, acetyl-CoA => acetate (module M00579, complete in this genome)
1. Acetyl-CoA <=> Acetyl phosphate. Acetyl-CoA + Orthophosphate <=> CoA + Acetyl phosphate (R00230, EC 2.3.1.8). Catalysed by phosphate acetyltransferase: pta (CSHOW_0999).
2. Acetyl phosphate <=> Acetate. ATP + Acetate <=> ADP + Acetyl phosphate (R00315, EC 2.7.2.1). Catalysed by acetate kinase: ackA (CSHOW_0998).

## Reductive pentose phosphate cycle (Calvin cycle) (module M00165, partly present)
1. CO2 + D-Ribulose 1,5-bisphosphate => 3-Phospho-D-glycerate. Reaction R00024. No gene is listed for this step.
2. 3-Phospho-D-glycerate <=> 3-Phospho-D-glyceroyl phosphate. Reaction R01512 (pgk), as in step 3 of module M00002.
3. 3-Phospho-D-glyceroyl phosphate <=> D-Glyceraldehyde 3-phosphate. Reaction R01061 (gapA), as in step 2 of module M00002.
4. D-Glyceraldehyde 3-phosphate <=> Glycerone phosphate. Reaction R01015 (tpiA), as in step 1 of module M00002.
5. D-Glyceraldehyde 3-phosphate + Glycerone phosphate <=> D-Fructose 1,6-bisphosphate. D-Fructose 1,6-bisphosphate <=> Glycerone phosphate + D-Glyceraldehyde 3-phosphate (R01068, EC 4.1.2.13). Catalysed by fructose-bisphosphate aldolase, class II: fbaA (CSHOW_1215).
6. D-Fructose 1,6-bisphosphate => D-Fructose 6-phosphate. D-Fructose 1,6-bisphosphate + H2O <=> D-Fructose 6-phosphate + Orthophosphate (R00762, EC 3.1.3.11). Catalysed by fructose-1,6-bisphosphatase I: fbp (CSHOW_0654).
7. D-Fructose 6-phosphate + D-Glyceraldehyde 3-phosphate <=> D-Erythrose 4-phosphate + D-Xylulose 5-phosphate. Reaction R01067 (tkt), as in step 1 of module M00007.
8. D-Erythrose 4-phosphate + Glycerone phosphate => Sedoheptulose 1,7-bisphosphate. Sedoheptulose 1,7-bisphosphate <=> Glycerone phosphate + D-Erythrose 4-phosphate (R01829, EC 4.1.2.13). Catalysed by fructose-bisphosphate aldolase, class II: fbaA.
9. From the product of step 7: D-Erythrose 4-phosphate + D-Fructose 6-phosphate <=> Sedoheptulose 7-phosphate + D-Glyceraldehyde 3-phosphate. Reaction R08575 (tal), as in step 2 of module M00007.
10. From the product of step 8: Sedoheptulose 1,7-bisphosphate => Sedoheptulose 7-phosphate. Reaction R01845. No gene is listed for this step.
11. Sedoheptulose 7-phosphate + D-Glyceraldehyde 3-phosphate <=> D-Ribose 5-phosphate + D-Xylulose 5-phosphate. Reaction R01641 (tkt), as in step 3 of module M00007.
12. D-Ribose 5-phosphate <=> D-Ribulose 5-phosphate. Reaction R01056 (rpiB), as in step 5 of module M00007.
13. From the product of step 11: D-Xylulose 5-phosphate <=> D-Ribulose 5-phosphate. Reaction R01529 (rpe), as in step 4 of module M00007.
14. D-Ribulose 5-phosphate => D-Ribulose 1,5-bisphosphate. Reaction R01523. No gene is listed for this step.

## Citrate cycle (TCA cycle, Krebs cycle) (module M00009, partly present)
1. Acetyl-CoA + Oxaloacetate <=> Citrate. Reaction R00351 (gltA), as in step 1 of module M00010.
2. Citrate => Isocitrate. Reaction R01325 (acnB), as in step 2 of module M00010. Then: Reaction R01900 (acnB), as in step 2 of module M00010. Alternatively: Reaction R01324 (acnB), as in step 2 of module M00010.
3. Isocitrate => 2-Oxoglutarate. Reaction R01899 (icd), as in step 3 of module M00010. Then: Reaction R00268 (icd), as in step 3 of module M00010. Alternatively: Reaction R00267 (icd), as in step 3 of module M00010.
4. 2-Oxoglutarate + Enzyme N6-(lipoyl)lysine => [Dihydrolipoyllysine-residue succinyltransferase] S-succinyldihydrolipoyllysine. Reaction R00621 then R03316 or R01700. No gene is listed for this step.
5. [Dihydrolipoyllysine-residue succinyltransferase] S-succinyldihydrolipoyllysine => Succinyl-CoA + Enzyme N6-(dihydrolipoyl)lysine. Reaction R02570. No gene is listed for this step.
6. Enzyme N6-(dihydrolipoyl)lysine => Enzyme N6-(lipoyl)lysine. Reaction R07618. No gene is listed for this step.
  Alternative to steps 4-5: 2-Oxoglutarate <=> Succinyl-CoA. 2 Reduced ferredoxin + Succinyl-CoA + CO2 + 2 H+ <=> 2 Oxidized ferredoxin + 2-Oxoglutarate + CoA (R01197, EC 1.2.7.11, 1.2.7.3). Catalysed by 2-oxoglutarate/2-oxoacid ferredoxin oxidoreductase subunit alpha: oorA (CSHOW_0945); 2-oxoglutarate/2-oxoacid ferredoxin oxidoreductase subunit beta: oorB (CSHOW_0946); 2-oxoglutarate ferredoxin oxidoreductase subunit delta: oorD (CSHOW_0944); 2-oxoglutarate ferredoxin oxidoreductase subunit gamma: oorC (CSHOW_0947).
7. Succinyl-CoA <=> Succinate. Reaction R00405 or R00432 or R00727 or R10343. No gene is listed for this step.
8. Succinate <=> Fumarate. Reaction R02164. No gene is listed for this step.
9. Fumarate <=> (S)-Malate. (S)-Malate <=> Fumarate + H2O (R01082, EC 4.2.1.2). Catalysed by fumarate hydratase subunit alpha: CSHOW_1912; fumarate hydratase subunit beta: CSHOW_1911; fumarate hydratase, class II: fumC (CSHOW_0920).
10. (S)-Malate <=> Oxaloacetate. (S)-Malate + NAD+ <=> Oxaloacetate + NADH + H+ (R00342, EC 1.1.1.37). Catalysed by malate dehydrogenase: mdh (CSHOW_0942).

## Incomplete reductive citrate cycle, acetyl-CoA => oxoglutarate (module M00620, partly present)
1. Acetyl-CoA <=> Pyruvate. 2 Reduced ferredoxin + Acetyl-CoA + CO2 + 2 H+ <=> 2 Oxidized ferredoxin + Pyruvate + CoA (R01196, EC 1.2.7.1, 1.2.7.11). Catalysed by 2-oxoglutarate/2-oxoacid ferredoxin oxidoreductase subunit alpha: oorA; 2-oxoglutarate/2-oxoacid ferredoxin oxidoreductase subunit beta: oorB; pyruvate-ferredoxin/flavodoxin oxidoreductase: por (CSHOW_1721).
2. Pyruvate => Oxaloacetate. ATP + Pyruvate + HCO3- <=> ADP + Orthophosphate + Oxaloacetate (R00344, EC 6.4.1.1). Catalysed by pyruvate carboxylase subunit A: pycA (CSHOW_1022); pyruvate carboxylase subunit B: pycB (CSHOW_0570).
3. Oxaloacetate <=> (S)-Malate. Reaction R00342 (mdh), as in step 10 of module M00009.
4. (S)-Malate <=> Fumarate. Reaction R01082 (CSHOW_1912, CSHOW_1911, fumC), as in step 9 of module M00009.
5. Fumarate <=> Succinate. Reaction R10660. No gene is listed for this step.
6. Succinate <=> Succinyl-CoA. Reaction R00405. No gene is listed for this step.
7. Succinyl-CoA <=> 2-Oxoglutarate. Reaction R01197 (oorA, oorB, oorD, oorC), as in the alternative to steps 4-5 of module M00009.

## Further reactions
  Acetyl-CoA => Malonyl-CoA. ATP + Acetyl-CoA + HCO3- <=> ADP + Orthophosphate + Malonyl-CoA (R00742, EC 6.4.1.2). Catalysed by acetyl-CoA carboxylase, biotin carboxylase subunit: accC (CSHOW_1819); acetyl-CoA carboxylase carboxyl transferase subunit alpha: accA (CSHOW_1641); acetyl-CoA carboxylase carboxyl transferase subunit beta: accD (CSHOW_0377); acetyl-CoA carboxylase biotin carboxyl carrier protein: accB (CSHOW_1820).
  Acetyl-CoA <=> Pyruvate. Pyruvate + CoA + Oxidized flavodoxin <=> Acetyl-CoA + CO2 + Reduced flavodoxin (R10866, EC 1.2.8.1). Catalysed by pyruvate-ferredoxin/flavodoxin oxidoreductase: por.
  alpha-D-Glucose 6-phosphate <=> D-Fructose 6-phosphate (R13199, EC 5.3.1.9). Catalysed by glucose-6-phosphate isomerase: pgi (CSHOW_1427).
  Hydrogen peroxide => Oxygen. 2 Hydrogen peroxide <=> Oxygen + 2 H2O (R00009, EC 1.11.1.6). Catalysed by catalase: katA (CSHOW_1208).
  Glycine => L-Serine. 5,10-Methylenetetrahydrofolate + Glycine + H2O <=> Tetrahydrofolate + L-Serine (R00945, EC 2.1.2.1). Catalysed by glycine hydroxymethyltransferase: glyA (CSHOW_0534).
  Coenzyme M 7-mercaptoheptanoylthreonine-phosphate heterodisulfide => Coenzyme B + Coenzyme M. Coenzyme B + Coenzyme M + 2 Reduced ferredoxin + 2 CO2 + 2 H+ <=> Coenzyme M 7-mercaptoheptanoylthreonine-phosphate heterodisulfide + 2 Oxidized ferredoxin + 2 Formate (R11944, EC 1.8.98.6). Catalysed by formate dehydrogenase (coenzyme F420) alpha subunit: fdhH (CSHOW_0456).
  Formate + Tetrahydrofolate => 10-Formyltetrahydrofolate. Tetrahydrofolate + Formate + ATP <=> ADP + Orthophosphate + 10-Formyltetrahydrofolate (R00943, EC 6.3.4.3). Catalysed by formate--tetrahydrofolate ligase: fhs (CSHOW_0319).
  10-Formyltetrahydrofolate => 5,10-Methenyltetrahydrofolate. 5,10-Methenyltetrahydrofolate + H2O <=> 10-Formyltetrahydrofolate + H+ (R01655, EC 3.5.4.9). Catalysed by methylenetetrahydrofolate dehydrogenase (NADP+) / methenyltetrahydrofolate cyclohydrolase: folD (CSHOW_0674).
  5,10-Methenyltetrahydrofolate => 5,10-Methylenetetrahydrofolate. 5,10-Methylenetetrahydrofolate + NADP+ <=> 5,10-Methenyltetrahydrofolate + NADPH (R01220, EC 1.5.1.5). Catalysed by methylenetetrahydrofolate dehydrogenase (NADP+) / methenyltetrahydrofolate cyclohydrolase: folD.
  Oxaloacetate => Phosphoenolpyruvate. ATP + Oxaloacetate <=> ADP + Phosphoenolpyruvate + CO2 (R00341, EC 4.1.1.49). Catalysed by phosphoenolpyruvate carboxykinase (ATP): pckA (CSHOW_0571).
  (S)-Malate <=> Pyruvate + CO2. (S)-Malate + NADP+ <=> Pyruvate + CO2 + NADPH + H+ (R00216, EC 1.1.1.40). Catalysed by malate dehydrogenase (oxaloacetate-decarboxylating)(NADP+): mez (CSHOW_1814).
  D-Ribose 5-phosphate <=> 5-Phospho-alpha-D-ribose 1-diphosphate. ATP + D-Ribose 5-phosphate <=> AMP + 5-Phospho-alpha-D-ribose 1-diphosphate (R01049, EC 2.7.6.1). Catalysed by ribose-phosphate pyrophosphokinase: prs (CSHOW_0410).
  (Z)-But-2-ene-1,2,3-tricarboxylate <=> (2S,3R)-3-Hydroxybutane-1,2,3-tricarboxylate. (2S,3R)-3-Hydroxybutane-1,2,3-tricarboxylate <=> (Z)-But-2-ene-1,2,3-tricarboxylate + H2O (R04425, EC 4.2.1.99). Catalysed by aconitate hydratase 2 / 2-methylisocitrate dehydratase: acnB.
  alpha-D-Glucose 6-phosphate <=> beta-D-Fructose 6-phosphate (R02740, EC 5.3.1.9). Catalysed by glucose-6-phosphate isomerase: pgi.
  L-Serine => Ammonia + Pyruvate. L-Serine <=> Pyruvate + Ammonia (R00220, EC 4.3.1.19). Catalysed by threonine dehydratase: ilvA (CSHOW_1081).
  Formate => CO2. Formate + NAD+ <=> H+ + CO2 + NADH (R00519, EC 1.17.1.9). Catalysed by formate dehydrogenase major subunit: fdhA (CSHOW_0454), fdhF (CSHOW_1801); formate dehydrogenase iron-sulfur subunit: fdhB (CSHOW_0455), fdhG (CSHOW_1800); formate dehydrogenase subunit gamma: fdhC (CSHOW_1764).
  Formate => CO2. Formate + Coenzyme F420 <=> CO2 + Reduced coenzyme F420 (R10797, EC 1.17.98.3). Catalysed by formate dehydrogenase (coenzyme F420) alpha subunit: fdhH.

## Modules complete in this genome
  Serine biosynthesis, glycerate-3P => serine (M00020)
  Cysteine biosynthesis, serine => cysteine (M00021)
  Citrate cycle, first carbon oxidation, oxaloacetate => 2-oxoglutarate (M00010)
  Glycolysis, core module involving three-carbon compounds (M00002)
  PRPP biosynthesis, ribose-5P => PRPP (M00005)
  Pentose phosphate pathway, non-oxidative phase, fructose-6P => ribose-5P (M00007)
  Phosphate acetyltransferase-acetate kinase pathway, acetyl-CoA => acetate (M00579)
  Pyruvate oxidation, pyruvate => acetyl-CoA (M00307)
